Pyrimidine synthesis in Streptococcus agalactiae FSL S3 003
Subsystem of AGORA2 Streptococcus agalactiae FSL S3 003, a genome-scale metabolic model of Streptococcus agalactiae FSL S3 003, version 2.01. It holds 22 reactions and 22 genes.

1. Carbamoyl-Phosphate Synthase (Glutamine-Hydrolysing) (CBPS), EC 6.3.5.5
   2 ATP + L-glutamine + H2O + Bicarbonate => 2 ADP + Carbamoyl phosphate + L-glutamate + 2 H+ + phosphate  (cytosol)
   Genes: 1154806.3.1210_4.peg or 1154806.3.1211_1.peg or 1154806.3.226_4.peg or 1154806.3.227_1.peg or 1154806.3.228_1.peg

2. aspartate carbamoyltransferase (ASPCT), EC 2.1.3.2
   L-aspartate + Carbamoyl phosphate => N-Carbamoyl-L-aspartate + H+ + phosphate  (cytosol)
   Genes: 1154806.3.225_5.peg

3. Dihydroorotase (DHORTS), EC 3.5.2.3
   (S)-dihydroorotate + H2O <=> N-Carbamoyl-L-aspartate + H+  (cytosol)
   Genes: 1154806.3.1877_6.peg or 1154806.3.224_6.peg or 1154806.3.246_6.peg

4. CTP Synthase (Glutamine) (CTPS2), EC 6.3.4.2
   ATP + L-glutamine + H2O + UTP => ADP + CTP + L-glutamate + 2 H+ + phosphate  (cytosol)
   Genes: 1154806.3.540_19.peg

5. Fumarate dependent DHORD (DHORDfum), EC 1.3.98.1
   (S)-dihydroorotate + Fumarate => Orotate + Succinate  (cytosol)
   Genes: 1154806.3.986_9.peg

6. Orotidine-5-phosphate pyrophosphate phosphoribosyltransferase (OROTPT), EC 2.4.2.10
   Orotate + 5-Phospho-alpha-D-ribose 1-diphosphate => Orotidine 5-phosphate + Diphosphate  (cytosol)
   Genes: 1154806.3.223_13.peg

7. Orotidine-5-Phosphate Decarboxylase (OMPDC), EC 4.1.1.23
   H+ + Orotidine 5-phosphate => CO2 + UMP  (cytosol)
   Genes: 1154806.3.222_14.peg

8. Uridine Kinase (ATP:Uridine) (URIK1), EC 2.7.1.213, 2.7.1.48
   ATP + Uridine => ADP + H+ + UMP  (cytosol)
   Genes: SAG0048_RS113775 or udk

9. cytidine kinase (dCTP:Cytidine) (URIK10), EC 2.7.1.48
   Cytidine + dCTP => CMP + dCDP + H+  (cytosol)
   Genes: SAG0048_RS113775

10. cytidine kinase (dUTP:Cytidine) (URIK11), EC 2.7.1.48
   Cytidine + dUTP => CMP + dUDP + H+  (cytosol)
   Genes: SAG0048_RS113775

11. cytidine kinase (dATP:Cytidine) (URIK12), EC 2.7.1.48
   Cytidine + dATP => CMP + dADP + H+  (cytosol)
   Genes: SAG0048_RS113775

12. cytidine kinase (dGTP:Cytidine) (URIK13), EC 2.7.1.48
   Cytidine + dGTP => CMP + dGDP + H+  (cytosol)
   Genes: SAG0048_RS113775

13. cytidine kinase (dTTP:Cytidine) (URIK14), EC 2.7.1.48
   Cytidine + dTTP => CMP + dTDP + H+  (cytosol)
   Genes: SAG0048_RS113775

14. uridine kinase (GTP:Uridine) (URIK2), EC 2.7.1.48
   GTP + Uridine => GDP + H+ + UMP  (cytosol)
   Genes: SAG0048_RS113775 or udk

15. uridine kinase (ITP:Uridine) (URIK3), EC 2.7.1.48
   ITP(3-) + Uridine => H+ + IDP(3-) + UMP  (cytosol)
   Genes: SAG0048_RS113775 or udk

16. uridine kinase (UTP:Uridine) (URIK4), EC 2.7.1.48
   Uridine + UTP => H+ + UDP + UMP  (cytosol)
   Genes: SAG0048_RS113775

17. uridine kinase (dCTP:Uridine) (URIK5), EC 2.7.1.48
   dCTP + Uridine => dCDP + H+ + UMP  (cytosol)
   Genes: SAG0048_RS113775

18. uridine kinase (dUTP:Uridine) (URIK6), EC 2.7.1.48
   dUTP + Uridine => dUDP + H+ + UMP  (cytosol)
   Genes: SAG0048_RS113775

19. uridine kinase (dATP:Uridine) (URIK7), EC 2.7.1.48
   dATP + Uridine => dADP + H+ + UMP  (cytosol)
   Genes: SAG0048_RS113775

20. uridine kinase (dGTP:Uridine) (URIK8), EC 2.7.1.48
   dGTP + Uridine => dGDP + H+ + UMP  (cytosol)
   Genes: SAG0048_RS113775

21. uridine kinase (dTTP:Uridine) (URIK9), EC 2.7.1.48
   dTTP + Uridine => dTDP + H+ + UMP  (cytosol)
   Genes: SAG0048_RS113775

22. yUMP synthetase (YUMPS), EC 4.2.1.70
   alpha-D-Ribose 5-phosphate + uracil <=> H2O + Pseudouridine 5-phosphate  (cytosol)
   Genes: (SAG0048_RS120020 and SAG0048_RS118655) or (unknown gene and SAG0048_RS115420 and unknown gene and (WP_001222207.1 or SAG0048_RS112700) and (SAG0048_RS113890 or SAG0048_RS115945) and unknown gene)